Path2Models BMID000000141873: Glycerolipid metabolism
Organism: Staphylococcus aureus subsp. aureus M013
9 reactions and 10 genes.
The model assigns no subsystems; reactions are grouped by the KEGG pathway of their KEGG reaction, so a group may be only a fragment of its pathway. Arrows are two-way because the pipeline did not curate directions.

- H(+) + 3-phospho-D-glycerate + ADP ⇌ D-glycerate + ATP in the intracellular. ATP:(R)-glycerate 3-phosphotransferase (EC 2.7.1.31), encoded by M013TW_0729 or M013TW_2395. KEGG R01514.
- H(+) + UDP + 3-D-Glucosyl-1,2-diacylglycerol ⇌ UDP-D-glucose(2-) + 1,2-diacyl-sn-glycerol in the intracellular. UDPglucose:1,2-diacylglycerol 3-D-glucosyltransferase (EC 2.4.1.157), encoded by M013TW_0942. KEGG R02689.
- H(+) + a 1,2-diacylglycerol-3-phosphate + ADP ⇌ ATP + 1,2-diacyl-sn-glycerol in the intracellular. ATP:1,2-diacylglycerol 3-phosphotransferase (EC 2.7.1.107), encoded by M013TW_1584. KEGG R02240.
- 1,2-diacyl-sn-glycerol + phosphate ⇌ a 1,2-diacylglycerol-3-phosphate + H2O in the intracellular. 1,2-diacyl-sn-glycerol 3-phosphate phosphohydrolase (EC 3.1.3.4, 3.1.3.81), encoded by M013TW_1584. KEGG R02239.
- a 1,2-diacylglycerol-3-phosphate + CoA ⇌ 1-acyl-sn-glycerol 3-phosphate + acyl-CoA in the intracellular. acyl-CoA:1-acyl-sn-glycerol-3-phosphate 2-O-acyltransferase (EC 2.3.1.51), encoded by M013TW_1741. KEGG R02241.
- CoA + 1-acyl-sn-glycerol 3-phosphate ⇌ acyl-CoA + sn-glycerol 3-phosphate(2-) in the intracellular. acyl-CoA:sn-glycerol-3-phosphate 1-O-acyltransferase (EC 2.3.1.15), encoded by M013TW_1167 or M013TW_1300. KEGG R00851.
- H(+) + sn-glycerol 3-phosphate(2-) + ADP ⇌ ATP + alditol in the intracellular. ATP:glycerol 3-phosphotransferase (EC 2.7.1.30), encoded by M013TW_1241. KEGG R00847.
- H2O + sn-glycerol 3-phosphate(2-) ⇌ alditol + phosphate in the intracellular. sn-glycerol-3-phosphate phosphohydrolase (EC 3.1.3.21), encoded by M013TW_1241. KEGG R00841.
- H(+) + ADP + glycerone phosphate ⇌ ATP + glycerone in the intracellular. ATP:glycerone phosphotransferase (EC 2.7.1.29), encoded by M013TW_0637 or M013TW_0638. KEGG R01011.